Glyoxylate and dicarboxylate metabolism in Staphylococcus aureus M0270
Subsystem of AGORA2 Staphylococcus aureus M0270, a genome-scale metabolic model of Staphylococcus aureus M0270, version 2.01. It holds 7 reactions and 9 genes.

1. Formate Dehydrogenase (FDH), EC 1.2.1.2
   Formate + Nicotinamide adenine dinucleotide → Carbon dioxide + Nicotinamide adenine dinucleotide - reduced  (cytosol)
   Genes: B957_RS04910 or B957_RS07695 or B957_RS04770
   Rhea 15988; KEGG R00519; MetaNetX MNXR99475

2. Glycoaldehyde:CO2 ligase (GCALDL), EC 4.1.1.40
   Carbon dioxide + glycolaldehyde → proton + 3-hydroxypyruvate  (cytosol)
   MetaNetX MNXR3013

3. glu-L[c]:ferredoxin oxidoreductase (transaminating) (GLFRDO), EC 1.4.7.1
   Oxidized ferredoxin + 2 L-glutamate ⇌ 2-Oxoglutarate + Reduced ferredoxin + L-glutamine  (cytosol)
   Genes: B957_RS05650
   MetaNetX MNXR35431

4. Glyoxylate Oxidase (GLXO1)
   glyoxylate + Water + Nicotinamide adenine dinucleotide → 2 proton + Nicotinamide adenine dinucleotide - reduced + oxalate(2-)  (cytosol)
   Genes: B957_RS09610 or B957_RS17665
   MetaNetX MNXR100304

5. Glycolate dehydrogenase (NAD) (GLYCLTDx), EC 1.1.1.26
   glyoxylate + proton + Nicotinamide adenine dinucleotide - reduced → glycolate + Nicotinamide adenine dinucleotide  (cytosol)
   Genes: (B957_RS04885 or B957_RS11950) and (B957_RS04885 or B957_RS11950)
   MetaNetX MNXR2759

6. Glycolate Dehydrogenase (NADP) (GLYCLTDy), EC 1.1.1.79
   glyoxylate + proton + Nicotinamide adenine dinucleotide phosphate - reduced → glycolate + Nicotinamide adenine dinucleotide phosphate  (cytosol)
   Genes: (B957_RS04885 or B957_RS11950) and (B957_RS11950 or B957_RS04885)
   Rhea 10995; KEGG R00465; MetaNetX MNXR100332

7. Phosphoglycolate Phosphatase (PGLYCP), EC 3.1.3.18
   2-phosphonatoglycolate(3-) + Water → glycolate + hydrogenphosphate  (cytosol)
   Genes: B957_RS04965
   MetaNetX MNXR4193

Genes: B957_RS04910, B957_RS07695, B957_RS04770, B957_RS05650, B957_RS09610, B957_RS17665, B957_RS04885, B957_RS11950, B957_RS04965